# Cardiolipin Biosynthesis CL(18:1(9Z)/22:5(4Z,7Z,10Z,13Z,16Z)/20:3(11Z,14Z,17Z)/16:1(9Z)) (SMP0216018, PW217711)

Organism: Homo sapiens
Category: Metabolite Pathway / Metabolic

## Reactions among these elements
1. Dihydroxyacetone phosphate + NADH => Glycerol 3-phosphate + NAD; catalyst: Glycerol-3-phosphate dehydrogenase [NAD(+)], cytoplasmic (GPD1)
2. Oleoyl-CoA + Glycerol 3-phosphate => Coenzyme A + LysoPA(18:1(9Z)/0:0); catalyst: Glycerol-3-phosphate acyltransferase (GPAM), glycerol-3-phosphate acyltransferase
3. LysoPA(18:1(9Z)/0:0) + Osbondoyl-CoA => PA(18:1(9Z)/22:5(4Z,7Z,10Z,13Z,16Z)) + Coenzyme A; catalyst: 1-Acyl-sn-glycerol-3-phosphate acyltransferase epsilon (AGPAT5)
4. Cytidine triphosphate + PA(18:1(9Z)/22:5(4Z,7Z,10Z,13Z,16Z)) => Pyrophosphate + CDP-DG(18:1(9Z)/22:5(4Z,7Z,10Z,13Z,16Z)); catalyst: Phosphatidate cytidylyltransferase 2 (CDS2)
5. CDP-DG(18:1(9Z)/22:5(4Z,7Z,10Z,13Z,16Z)) + Glycerol 3-phosphate => PGP(18:1(9Z)/22:5(4Z,7Z,10Z,13Z,16Z)) + Cytidine monophosphate; catalyst: CDP-diacylglycerol--glycerol-3-phosphate 3-phosphatidyltransferase, mitochondrial (PGS1)

## Proteins
Glycerol-3-phosphate dehydrogenase [NAD(+)], cytoplasmic (GPD1, P21695); 1-Acyl-sn-glycerol-3-phosphate acyltransferase epsilon (AGPAT5, Q9NUQ2); Phosphatidate cytidylyltransferase 2 (CDS2, O95674); CDP-diacylglycerol--glycerol-3-phosphate 3-phosphatidyltransferase, mitochondrial (PGS1, Q32NB8); Phosphatidylglycerophosphatase and protein-tyrosine phosphatase 1 (PTPMT1, Q8WUK0); Cardiolipin synthase (CRLS1, Q9UJA2); Glycerol-3-phosphate acyltransferase

## Genes in the diagram
GPAM

## Metabolites
CDP-DG(18:1(9Z)/22:5(4Z,7Z,10Z,13Z,16Z)); Coenzyme A; Cytidine monophosphate; Cytidine triphosphate; Dihydroxyacetone phosphate; Glycerol 3-phosphate; Hydrogen Ion; LysoPA(18:1(9Z)/0:0); NAD; NADH; Oleoyl-CoA; Osbondoyl-CoA; PA(18:1(9Z)/22:5(4Z,7Z,10Z,13Z,16Z)); PG(16:0/16:0); PGP(18:1(9Z)/22:5(4Z,7Z,10Z,13Z,16Z)); Phosphate; Pyrophosphate; Water

## Summary
Cardiolipin (CL) is an important component of the inner mitochondrial membrane where it constitutes about 20% of the total lipid composition. It is essential for the optimal function of numerous enzymes that are involved in mitochondrial energy metabolism (Wikipedia). Cardiolipin biosynthesis occurs mainly in the mitochondria, but there also exists an alternative synthesis route for CDP-diacylglycerol that takes place in the endoplasmic reticulum. This second route may supplement this pathway. All membrane-localized enzymes are coloured dark green in the image. First, dihydroxyacetone phosphate (or glycerone phosphate) from glycolysis is used by the cytosolic enzyme glycerol-3-phosphate dehydrogenase [NAD(+)] to synthesize sn-glycerol 3-phosphate. Second, the mitochondrial outer membrane enzyme glycerol-3-phosphate acyltransferase esterifies an acyl-group to the sn-1 position of sn-glycerol 3-phosphate to form 1-acyl-sn-glycerol 3-phosphate (lysophosphatidic acid or LPA). Third, the enzyme 1-acyl-sn-glycerol-3-phosphate acyltransferase converts LPA into phosphatidic acid (PA or 1,2-diacyl-sn-glycerol 3-phosphate) by esterifying an acyl-group to the sn-2 position of the glycerol backbone. PA is then transferred to the inner mitochondrial membrane to continue cardiolipin synthesis. Fourth, magnesium-dependent phosphatidate cytidylyltransferase catalyzes the conversion of PA into CDP-diacylglycerol. Fifth, CDP-diacylglycerol--glycerol-3-phosphate 3-phosphatidyltransferase synthesizes phosphatidylglycerophosphate (PGP). Sixth, phosphatidylglycerophosphatase and protein-tyrosine phosphatase dephosphorylates PGP to form phosphatidylglycerol (PG). Last, cardiolipin synthase catalyzes the synthesis of cardiolipin by transferring a phosphatidyl group from a second CDP-diacylglycerol to PG. It requires a divalent metal cation cofactor.

## References
PMID 16678169, PMID 21173190, PMID 22409430, PMID 18238778, PMID 16460752, PMID 24549054, PMID 7772607, PMID 14702039, PMID 17974005